AGORA2 Klebsiella pneumoniae VAKPC309: Aminosugar metabolism
Organism: Klebsiella pneumoniae VAKPC309
18 reactions and 28 genes.
Reactions are grouped by the subsystem they have in other AGORA2 strains.

reaction | equation | compartment | EC | gene rule | PMID
CDPGHL: CDPglucose 4,6-hydro-lyase | CDPglucose -> CDP-4-dehydro-6-deoxy-D-glucose + H2O | cytoplasm | 4.2.1.45 | WP_004151699.1 or HK50_RS08230 | -
G4E: UDPglucosamine 4-epimerase | UDP-glucosamine <-> UDP-galactosamine | cytoplasm | - | HK50_RS08345 or WP_002895150.1 | -
UDPGALM: UDPgalactopyranose mutase | UDP-D-galactose(2-) -> UDP-D-galacto-1,4-furanose | cytoplasm | 5.4.99.9 | WP_002912364.1 or HK50_RS05280 | -
ACGAMPM: Phosphoacetylglucosamine Mutase | N-acetyl-D-glucosamine 6-phosphate(2-) <-> N-Acetyl-D-glucosamine 1-phosphate | cytoplasm | 5.4.2.3 | HK50_RS19775 or WP_004151380.1 | -
UAGDP: UDP-N-Acetylglucosamine Diphosphorylase | N-Acetyl-D-glucosamine 1-phosphate + H+ + UTP -> Diphosphate + UDP-N-acetyl-alpha-D-glucosamine(2-) | cytoplasm | 2.7.7.23 | 1284832.3.1244_5_4.peg | -
UAG2E: UDP-N-acetylglucosamine 2-epimerase | UDP-N-acetyl-alpha-D-glucosamine(2-) <-> UDP-N-acetyl-D-mannosamine | cytoplasm | 5.1.3.14 | HK50_RS24520 | -
UACMAMAT: beta-1,4-N-acetylmannosaminyltransferase | UDP-N-acetyl-D-mannosamine + Undecaprenyl diphospho N-acetyl-glucosamine <-> N-Acetyl-beta-D-mannosaminyl-1,4-N-acetyl-D- glucosaminyldiphosphoundecaprenol + H+ + UDP | cytoplasm | 2.4.1.187 | HK50_RS00805 | -
UACMAMO: UDP-N-acetyl-D-mannosamine oxidoreductase | H2O + 2 NAD+ + UDP-N-acetyl-D-mannosamine -> 3 H+ + 2 NADH + UDP-N-acetyl-D-mannosaminouronate | cytoplasm | 1.1.1.336 | WP_002883302.1 or HK50_RS24515 | -
UAG2EMA: UDP-N-acetyl-D-glucosamine 2-epimerase (Hydrolysis) | H2O + UDP-N-acetyl-alpha-D-glucosamine(2-) <-> N-acetyl-D-mannosamine + H+ + UDP | cytoplasm | 3.2.1.183, 5.1.3.14, 5.1.3.7 | HK50_RS24520 | -
AMANK: N-Acetyl-D-Mannosamine Kinase | N-acetyl-D-mannosamine + ATP -> N-acetyl-D-mannosamine 6-phosphate(2-) + ADP + H+ | cytoplasm | 2.7.1.60 | HK50_RS12065 | -
AMANAPEr: N-acetylmannosamine 6-phosphate epimerase | N-acetyl-D-mannosamine 6-phosphate(2-) <-> N-acetyl-D-glucosamine 6-phosphate(2-) | cytoplasm | 5.1.3.9 | WP_002918463.1 or HK50_RS21700 | -
AGDC: N-Acetylglucosamine-6-Phosphate Deacetylase | N-acetyl-D-glucosamine 6-phosphate(2-) + H2O -> Acetate + D-Glucosamine 6-phosphate | cytoplasm | 3.5.1.25 | HK50_RS13520 or WP_002894747.1 | -
G6PDA: Glucosamine-6-Phosphate Deaminase | D-Glucosamine 6-phosphate + H2O -> D-Fructose 6-phosphate + Ammonium | cytoplasm | 3.5.99.6 | HK50_RS13525 or WP_004151545.1 or WP_002894749.1 | -
GF6PTA: Glutamine-Fructose-6-Phosphate Transaminase | D-Fructose 6-phosphate + L-glutamine -> D-Glucosamine 6-phosphate + L-glutamate | cytoplasm | 2.6.1.16 | 1284832.3.1243.peg or 1284832.3.3989.peg | -
AMAPH: N-Acetyl-D-mannosamine 6-phosphate hydrolase | N-acetyl-D-mannosamine + phosphate <-> N-acetyl-D-mannosamine 6-phosphate(2-) + H2O | cytoplasm | - | WP_002911505.1 | -
UAG4E: UDP-N-Acetylglucosamine 4-Epimerase | UDP-N-acetyl-alpha-D-glucosamine(2-) <-> UDP-N-acetyl-D-galactosamine(2-) | cytoplasm | 5.1.3.7 | HK50_RS08345 or WP_002895150.1 or HK50_RS08345 | -
UAGAAT: UDP-N-acetylglucosamine acyltransferase | (R)-3-Hydroxytetradecanoyl-[acyl-carrier protein] + UDP-N-acetyl-alpha-D-glucosamine(2-) <-> acyl carrier protein + UDP-3-O-(3-hydroxytetradecanoyl)-N-acetylglucosamine | cytoplasm | 2.3.1.129 | HK50_RS17955 or WP_002889371.1 | -
UAGCVT_r: UDP-N-acetylglucosamine 1-carboxyvinyltransferase (EC 2.5.1.7) | Phosphoenolpyruvate + UDP-N-acetyl-alpha-D-glucosamine(2-) <-> phosphate + UDP-N-acetyl-3-O-(1-carboxyvinyl)-D-glucosamine | cytoplasm | 2.5.1.7 | WP_002918382.1 or HK50_RS21560 | -

Genes: HK50_RS19775, WP_004151380.1, HK50_RS13520, WP_002894747.1, WP_002918463.1, HK50_RS21700, HK50_RS12065, WP_002911505.1, WP_004151699.1, HK50_RS08230, HK50_RS08345, WP_002895150.1, HK50_RS13525, WP_004151545.1, WP_002894749.1, 1284832.3.1243.peg, 1284832.3.3989.peg, HK50_RS00805, WP_002883302.1, HK50_RS24515, HK50_RS24520, HK50_RS17955, WP_002889371.1, WP_002918382.1, HK50_RS21560, 1284832.3.1244_5_4.peg, WP_002912364.1, HK50_RS05280